A KEGG organism pathway
Organism: Rathayibacter oskolensis (Prokaryotes > Bacteria > Actinomycetota > Rathayibacter)
Projected from a reference pathway through KEGG orthologs, so not all of it need apply to this organism.

Reactions
Acetoacetyl-[acp] => (3R)-3-Hydroxybutanoyl-[acyl-carrier protein]. (3R)-3-Hydroxybutanoyl-[acyl-carrier protein] + NADP+ <=> Acetoacetyl-[acp] + NADPH + H+ (R04533, EC 1.1.1.100). Catalysed by 3-oxoacyl-[acyl-carrier protein] reductase: Q0F99_09735, Q0F99_17520.
3-Oxohexanoyl-[acp] => (3R)-3-Hydroxyhexanoyl-[acyl-carrier protein]. (3R)-3-Hydroxyhexanoyl-[acyl-carrier protein] + NADP+ <=> 3-Oxohexanoyl-[acp] + NADPH + H+ (R04953, EC 1.1.1.100). Catalysed by 3-oxoacyl-[acyl-carrier protein] reductase: Q0F99_09735, Q0F99_17520.
3-Oxooctanoyl-[acp] => (3R)-3-Hydroxyoctanoyl-[acyl-carrier protein]. (3R)-3-Hydroxyoctanoyl-[acyl-carrier protein] + NADP+ <=> 3-Oxooctanoyl-[acp] + NADPH + H+ (R04536, EC 1.1.1.100). Catalysed by 3-oxoacyl-[acyl-carrier protein] reductase: Q0F99_09735, Q0F99_17520.
3-Oxodecanoyl-[acp] => (3R)-3-Hydroxydecanoyl-[acyl-carrier protein]. (3R)-3-Hydroxydecanoyl-[acyl-carrier protein] + NADP+ <=> 3-Oxodecanoyl-[acp] + NADPH (R04534, EC 1.1.1.100). Catalysed by 3-oxoacyl-[acyl-carrier protein] reductase: Q0F99_09735, Q0F99_17520.
3-Oxododecanoyl-[acp] => (3R)-3-Hydroxydodecanoyl-[acyl-carrier protein]. (3R)-3-Hydroxydodecanoyl-[acyl-carrier protein] + NADP+ <=> 3-Oxododecanoyl-[acp] + NADPH + H+ (R04964, EC 1.1.1.100). Catalysed by 3-oxoacyl-[acyl-carrier protein] reductase: Q0F99_09735, Q0F99_17520.
3-Oxotetradecanoyl-[acp] => (3R)-3-Hydroxytetradecanoyl-[acyl-carrier protein]. (3R)-3-Hydroxytetradecanoyl-[acyl-carrier protein] + NADP+ <=> 3-Oxotetradecanoyl-[acp] + NADPH + H+ (R04566, EC 1.1.1.100). Catalysed by 3-oxoacyl-[acyl-carrier protein] reductase: Q0F99_09735, Q0F99_17520.
3-Oxohexadecanoyl-[acp] => (3R)-3-Hydroxypalmitoyl-[acyl-carrier protein]. (3R)-3-Hydroxypalmitoyl-[acyl-carrier protein] + NADP+ <=> 3-Oxohexadecanoyl-[acp] + NADPH + H+ (R04543, EC 1.1.1.100). Catalysed by 3-oxoacyl-[acyl-carrier protein] reductase: Q0F99_09735, Q0F99_17520.
3-Oxohexanoyl-CoA <=> Butanoyl-CoA + Acetyl-CoA. Acetyl-CoA + Butanoyl-CoA <=> CoA + 3-Oxohexanoyl-CoA (R01177, EC 2.3.1.9). Catalysed by acetyl-CoA C-acetyltransferase: Q0F99_01625.
Acetoacetyl-CoA <=> Acetyl-CoA. 2 Acetyl-CoA <=> CoA + Acetoacetyl-CoA (R00238, EC 2.3.1.9). Catalysed by acetyl-CoA C-acetyltransferase: Q0F99_01625.
Acetyl-CoA => Malonyl-CoA. ATP + Acetyl-CoA + HCO3- <=> ADP + Orthophosphate + Malonyl-CoA (R00742, EC 6.4.1.2). Catalysed by acetyl-CoA carboxylase, biotin carboxylase subunit: Q0F99_17930.
Acetyl-CoA + Malonyl-[acyl-carrier protein] => Acetoacetyl-[acp]. Acetyl-CoA + Malonyl-[acyl-carrier protein] <=> Acetoacetyl-[acp] + CoA + CO2 (R10707, EC 2.3.1.180). Catalysed by 3-oxoacyl-[acyl-carrier-protein] synthase III: Q0F99_19840.
Hexadecanoic acid => Palmitoyl-CoA. ATP + Hexadecanoic acid + CoA <=> AMP + Palmitoyl-CoA + Diphosphate (R01280, EC 6.2.1.3). Catalysed by long-chain-fatty-acid---CoA ligase: Q0F99_02420.
3-Oxostearoyl-[acp] => (3R)-3-Hydroxyoctadecanoyl-[acyl-carrier protein]. 3-Oxostearoyl-[acp] + NADPH + H+ <=> (3R)-3-Hydroxyoctadecanoyl-[acyl-carrier protein] + NADP+ (R07763, EC 1.1.1.100). Catalysed by 3-oxoacyl-[acyl-carrier protein] reductase: Q0F99_09735, Q0F99_17520.

The pathway described above: Fatty acid metabolism - Rathayibacter oskolensis
KEGG pathway roe01212
Class: Pathway map

Modules complete in this genome
beta-Oxidation, acyl-CoA synthesis (M00086)
